Valine, leucine, and isoleucine metabolism in Bacteroides nov ERR1022361
Subsystem of AGORA2 Bacteroides nov ERR1022361, a genome-scale metabolic model of Bacteroides nov ERR1022361, version 2.01. It holds 22 reactions and 11 genes.

reaction | equation | compartment | EC | gene rule | PMID
23DHMPO: (R)-2,3-Dihydroxy-3-methylpentanoate:NADP+ oxidoreductase | (R)-2,3-Dihydroxy-3-methylpentanoate + NADP+ ⇌ (R)-3-Hydroxy-3-methyl-2-oxopentanoate + H+ + NADPH | cytosol | 1.1.1.86 | ERR1022361.contigs.RAST.CDS.2272 | -
2AHBUTI: (S)-2-Aceto-2-hydroxybutanoate isomerase | (S)-2-Aceto-2-hydroxybutanoate ⇌ (R)-3-Hydroxy-3-methyl-2-oxopentanoate | cytosol | 1.1.1.86, 5.4.99.3 | ERR1022361.contigs.RAST.CDS.2272 | -
DHAD1: dihydroxy-acid dehydratase (2,3-dihydroxy-3-methylbutanoate) | (R)-2,3-Dihydroxy-3-methylbutanoate → 3-methyl-2-oxobutanoate + H2O | cytosol | 4.2.1.9 | ERR1022361.contigs.RAST.CDS.2268 | -
3MOBS: 3-methyl-2-oxobutanoate synthase | 3-Carboxy-3-hydroxy-4-methylpentanoate + CoA + H+ ⇌ 3-methyl-2-oxobutanoate + Acetyl-CoA + H2O | cytosol | 2.3.3.13, 4.1.3.12 | ERR1022361.contigs.RAST.CDS.314 | -
VALTA: Valine Transaminase | 2-Oxoglutarate + L-valine ⇌ 3-methyl-2-oxobutanoate + L-glutamate | cytosol | 2.6.1.42, 2.6.1.6 | ERR1022361.contigs.RAST.CDS.185 | -
ILETA: Isoleucine Transaminase | 2-Oxoglutarate + L-isoleucine ⇌ 3-methyl-2-oxopentanoate + L-glutamate | cytosol | 2.6.1.42 | ERR1022361.contigs.RAST.CDS.185 | -
OIVD3: 2-oxoisovalerate dehydrogenase (acylating; 3-methyl-2-oxopentanoate) | 3-methyl-2-oxopentanoate + CoA + NAD+ → 2-methylbutanoyl-CoA(4-) + CO2 + NADH | cytosol | 1.2.1.25 | - | -
LEUTA: Leucine Transaminase | 2-Oxoglutarate + L-leucine ⇌ 4-methyl-2-oxopentanoate + L-glutamate | cytosol | 2.6.1.42, 2.6.1.6, 2.6.1.67 | ERR1022361.contigs.RAST.CDS.185 | -
OIVD1r: 2-oxoisovalerate dehydrogenase (acylating; 4-methyl-2-oxopentaoate) | 4-methyl-2-oxopentanoate + CoA + NAD+ ⇌ CO2 + Isovaleryl-CoA + NADH | cytosol | 1.2.1.25 | - | -
DHAD2: Dihydroxy-acid dehydratase (2,3-dihydroxy-3-methylpentanoate) | (R)-2,3-Dihydroxy-3-methylpentanoate → 3-methyl-2-oxopentanoate + H2O | cytosol | 4.2.1.9 | ERR1022361.contigs.RAST.CDS.2268 | -
IPMDr: 3-isopropylmalate dehydrogenase (EC 1.1.1.85) | 3-Carboxy-2-hydroxy-4-methylpentanoate + NAD+ ⇌ 3-Carboxy-4-methyl-2-oxopentanoate + H+ + NADH | cytosol | 1.1.1.85 | ERR1022361.contigs.RAST.CDS.318 | -
IPPMIa: 3-isopropylmalate dehydratase | 3-Carboxy-2-hydroxy-4-methylpentanoate ⇌ 2-Isopropylmaleate + H2O | cytosol | 4.2.1.33 | ERR1022361.contigs.RAST.CDS.316 or ERR1022361.contigs.RAST.CDS.315 or (ERR1022361.contigs.RAST.CDS.315 and ERR1022361.contigs.RAST.CDS.316) | -
IPPMIb: 2-isopropylmalate hydratase | 2-Isopropylmaleate + H2O ⇌ 3-Carboxy-3-hydroxy-4-methylpentanoate | cytosol | 4.2.1.33 | ERR1022361.contigs.RAST.CDS.316 or ERR1022361.contigs.RAST.CDS.315 or (ERR1022361.contigs.RAST.CDS.315 and ERR1022361.contigs.RAST.CDS.316) | -
KARA1: ketol-acid reductoisomerase (2,3-dihydroxy-3-methylbutanoate) | (R)-2,3-Dihydroxy-3-methylbutanoate + NADP+ ⇌ (S)-2-Acetolactate + H+ + NADPH | cytosol | 1.1.1.86 | ERR1022361.contigs.RAST.CDS.2272 | -
ACLS_b: 2-Acetolactate pyruvate-lyase (carboxylating) | (S)-2-Acetolactate + Thiamine diphosphate ⇌ Hydroxy ethyl Thiamin diphosphate + Pyruvate | cytosol | 2.2.1.6 | ERR1022361.contigs.RAST.CDS.2270 and ERR1022361.contigs.RAST.CDS.2269 | -
ACHBPL: (S)-2-Aceto-2-hydroxybutanoate pyruvate-lyase (carboxylating) | 2-Oxobutanoate + Hydroxy ethyl Thiamin diphosphate ⇌ (S)-2-Aceto-2-hydroxybutanoate + Thiamine diphosphate | cytosol | 2.2.1.6 | ERR1022361.contigs.RAST.CDS.2269 and ERR1022361.contigs.RAST.CDS.2270 | -
ACLS_a: pyruvatethiamin diphosphate acetaldehydetransferase | H+ + Pyruvate + Thiamine diphosphate → CO2 + Hydroxy ethyl Thiamin diphosphate | cytosol | 2.2.1.6 | ERR1022361.contigs.RAST.CDS.2269 and ERR1022361.contigs.RAST.CDS.2270 | -
ALACI: (S)-2-Acetolactate isomerase | (S)-2-Acetolactate ⇌ 2-Oxo-3-hydroxyisovalerate | cytosol | 5.4.99.3, 1.1.1.86 | ERR1022361.contigs.RAST.CDS.2272 | -
KARA3: ketol-acid reductoisomerase (2,3-dihydroxy-3-methylbutanoate) | (R)-2,3-Dihydroxy-3-methylbutanoate + NADP+ ⇌ 2-Oxo-3-hydroxyisovalerate + H+ + NADPH | cytosol | 1.1.1.86 | ERR1022361.contigs.RAST.CDS.2272 | -
LEUO: Leucine oxidation by gut bacteria | 2 H2O + 3 L-leucine → CO2 + 2 Isocaproate + Isovalerate, 3-Methylbutanoate + 3 Ammonium | cytosol | - | - | -
MMCD: Methylmalonyl Coenzyme A Decarboxylase | H+ + (S)-methylmalonyl-CoA(5-) → CO2 + Propanoyl-CoA | cytosol | 4.1.1.9 | ERR1022361.contigs.RAST.CDS.3098 or ERR1022361.contigs.RAST.CDS.3101 | -
VALO: Valine oxidation by gut bacteria | 4 H2O + 5 L-valine → CO2 + H+ + 6 Isobutyrate, 2-Methylpropanoate + 5 Ammonium | cytosol | - | - | -